# RNA polymerase - Corynebacterium diphtheriae 31A
KEGG pathway cdz03020
Organism: Corynebacterium diphtheriae 31A (Prokaryotes > Bacteria > Actinomycetota > Corynebacterium)
The steps and any description are KEGG's general ones. This genome's genes are matched to them by orthology.
Class: Genetic Information Processing > Transcription

## Genes
* rpoB (CD31A_0445): DNA-directed RNA polymerase subunit beta [K03043; EC 2.7.7.6]
* rpoC (CD31A_0446): DNA-directed RNA polymerase subunit beta' [K03046; EC 2.7.7.6]
* rpoA (CD31A_0546): DNA-directed RNA polymerase subunit alpha [K03040; EC 2.7.7.6]
* rpoZ (CD31A_1337): DNA-directed RNA polymerase subunit omega [K03060; EC 2.7.7.6]
